One subsystem of Bacteroides thetaiotaomicron 7330 (maitevs/proyecto_redes), a genome-scale metabolic model of Bacteroides thetaiotaomicron: 16 reactions.
The model file names no subsystems; reactions are grouped by the subsystem or pathway that their identifiers have in BiGG, VMH, KEGG or MetaCyc, so a group may be only a fragment of its pathway.

reaction | equation | compartment | EC | gene rule | PMID
Iduronate 2-sulfatase, periplasmatic | Dimer GalNAc-IdoA2S + H2O -> Dimer GalNAc-IdoA + H+ + Sulfate | periplasm | - | - | -
L-iduronidase, periplasmatic | Dimer GalNAc-IdoA + H2O -> N-acetyl-D-galactosamine + L-iduronate | periplasm | - | - | -
N-sulfoglucosamine sulfohydrolase, heparin degradation, periplasmatic | Glucosamine 2,6-sulfate + 2 H2O -> D-Glucosamine + H+ + 2 Sulfate | periplasm | - | - | -
Iduronidase, heparin degradation, periplasmatic | H2O + Heparan sulfate degradation product 1 -> Heparan sulfate degradation product 3 + L-iduronate | periplasm | - | - | -
N-acetylglucosamine-6-sulfatase, heparin degradation, periplasmatic | 2 H2O + Heparan sulfate degradation product 3 -> 2 H+ + Heparan sulfate degradation product 4 + 2 Sulfate | periplasm | - | - | -
N-acetylglucosamine-3-sulfatase, heparin degradation, periplasmatic | H2O + Heparan sulfate degradation product 4 -> H+ + Heparan sulfate degradation product 5 + Sulfate | periplasm | - | - | -
N-sulfoglucosamine sulfohydrolase, heparin degradation, periplasmatic | 2 H2O + Heparan sulfate degradation product 5 -> 2 H+ + Heparan sulfate degradation product 6 + 2 Sulfate | periplasm | - | - | -
Alpha-N-acetylglucosaminidase, heparin degradation, periplasmatic | 2 H2O + 2 H+ + Heparan sulfate degradation product 6 -> 2 D-Glucosamine + D-glucuronate | periplasm | - | - | -
Iduronidase, heparin degradation, periplasmatic | H2O + Heparan sulfate degradation product 14 -> Heparan sulfate degradation product 15 + L-iduronate | periplasm | - | - | -
Extracellular beta-galactosidase, heparin degradation, periplasmatic | 2 H2O + Heparan sulfate degradation product 15 -> 2 D-Galactose + Undegradable product Heparan sulfate | periplasm | - | - | -
Iduronate 2-sulfatase, heparin degradation, periplasmatic | 2 H2O + Heparan sulfate degradation product 2 -> 4 H+ + Heparan sulfate degradation product 7 + 2 Sulfate | periplasm | - | - | -
Iduronidase, heparin degradation, periplasmatic | H2O + Heparan sulfate degradation product 7 -> Heparan sulfate degradation product 8 + L-iduronate | periplasm | - | - | -
N-acetylglucosamine-6-sulfatase, heparin degradation, periplasmatic | H2O + Heparan sulfate degradation product 8 -> H+ + Heparan sulfate degradation product 9 + Sulfate | periplasm | - | - | -
N-acetylglucosamine-3-sulfatase, heparin degradation, periplasmatic | H2O + Heparan sulfate degradation product 9 -> H+ + Heparan sulfate degradation product 10 + Sulfate | periplasm | - | - | -
N-sulfoglucosamine sulfohydrolase, heparin degradation, periplasmatic | H2O + Heparan sulfate degradation product 10 -> H+ + Heparan sulfate degradation product 11 + Sulfate | periplasm | - | - | -
Alpha-N-acetylglucosaminidase, heparin degradation, periplasmatic | H2O + H+ + Heparan sulfate degradation product 11 -> D-Glucosamine + Heparan sulfate degradation product 12 | periplasm | - | - | -

Subsystem: Heparan sulfate degradation